A KEGG organism pathway
Organism: Fusobacterium pseudoperiodonticum (Prokaryotes > Bacteria > Fusobacteriota > Fusobacterium)
Genes are placed on KEGG's reference pathway by orthology. The organism may not use every step.

## Reaction sequence 1
Step 1: Pyruvate => (S)-2-Acetolactate. (S)-2-Acetolactate + CO2 <=> 2 Pyruvate (R00226, EC 2.2.1.6). Catalysed by acetolactate synthase I/II/III large subunit: ilvB (CTM68_04210); acetolactate synthase I/III small subunit: CTM68_04215.
Step 2: (S)-2-Acetolactate <=> 3-Hydroxy-3-methyl-2-oxobutanoic acid (R05071, EC 1.1.1.86). Catalysed by ketol-acid reductoisomerase: CTM68_04245.
Step 3: 3-Hydroxy-3-methyl-2-oxobutanoic acid => (R)-2,3-Dihydroxy-3-methylbutanoate. (R)-2,3-Dihydroxy-3-methylbutanoate + NADP+ <=> 3-Hydroxy-3-methyl-2-oxobutanoic acid + NADPH + H+ (R04440, EC 1.1.1.86). Catalysed by ketol-acid reductoisomerase: CTM68_04245.
- Alternative to steps 2-3: (S)-2-Acetolactate => (R)-2,3-Dihydroxy-3-methylbutanoate. (R)-2,3-Dihydroxy-3-methylbutanoate + NADP+ <=> (S)-2-Acetolactate + NADPH + H+ (R04439, EC 1.1.1.86). Catalysed by ketol-acid reductoisomerase: CTM68_04245.
Step 4: (R)-2,3-Dihydroxy-3-methylbutanoate => 3-Methyl-2-oxobutanoic acid. (R)-2,3-Dihydroxy-3-methylbutanoate <=> 3-Methyl-2-oxobutanoic acid + H2O (R04441, EC 4.2.1.9). Catalysed by dihydroxy-acid dehydratase: ilvD (CTM68_04200).
Step 5: 3-Methyl-2-oxobutanoic acid <=> L-Valine. L-Valine + 2-Oxoglutarate <=> 3-Methyl-2-oxobutanoic acid + L-Glutamate (R01214, EC 2.6.1.42). Catalysed by branched-chain amino acid aminotransferase: CTM68_08545.
Step 6: New starting compound: 2-Oxobutanoate => (S)-2-Aceto-2-hydroxybutanoate. Pyruvate + 2-Oxobutanoate <=> (S)-2-Aceto-2-hydroxybutanoate + CO2 (R08648, EC 2.2.1.6). Catalysed by acetolactate synthase I/II/III large subunit: ilvB; acetolactate synthase I/III small subunit: CTM68_04215.
Step 7: (S)-2-Aceto-2-hydroxybutanoate <=> (R)-3-Hydroxy-3-methyl-2-oxopentanoate (R05069, EC 1.1.1.86). Catalysed by ketol-acid reductoisomerase: CTM68_04245.
Step 8: (R)-3-Hydroxy-3-methyl-2-oxopentanoate => (R)-2,3-Dihydroxy-3-methylpentanoate. (R)-2,3-Dihydroxy-3-methylpentanoate + NADP+ <=> (R)-3-Hydroxy-3-methyl-2-oxopentanoate + NADPH + H+ (R05068, EC 1.1.1.86). Catalysed by ketol-acid reductoisomerase: CTM68_04245.
Step 9: (R)-2,3-Dihydroxy-3-methylpentanoate => (S)-3-Methyl-2-oxopentanoic acid. (R)-2,3-Dihydroxy-3-methylpentanoate <=> (S)-3-Methyl-2-oxopentanoic acid + H2O (R05070, EC 4.2.1.9). Catalysed by dihydroxy-acid dehydratase: ilvD.
Step 10: (S)-3-Methyl-2-oxopentanoic acid <=> L-Isoleucine. L-Isoleucine + 2-Oxoglutarate <=> (S)-3-Methyl-2-oxopentanoic acid + L-Glutamate (R02199, EC 2.6.1.42). Catalysed by branched-chain amino acid aminotransferase: CTM68_08545.

## Reaction sequence 2 (genes listed for only part of it)
Step 1: L-Aspartate => 4-Phospho-L-aspartate. ATP + L-Aspartate <=> ADP + 4-Phospho-L-aspartate (R00480, EC 2.7.2.4). Catalysed by aspartate kinase: CTM68_02005.
Step 2: 4-Phospho-L-aspartate => L-Aspartate 4-semialdehyde. L-Aspartate 4-semialdehyde + Orthophosphate + NADP+ <=> 4-Phospho-L-aspartate + NADPH + H+ (R02291, EC 1.2.1.11). Catalysed by aspartate-semialdehyde dehydrogenase: asd (CTM68_02025).
Step 3: L-Aspartate 4-semialdehyde => L-Homoserine. L-Homoserine + NAD+ <=> L-Aspartate 4-semialdehyde + NADH + H+ (R01773, EC 1.1.1.3). Catalysed by homoserine dehydrogenase: CTM68_02010. Alternatively: L-Homoserine + NADP+ <=> L-Aspartate 4-semialdehyde + NADPH + H+ (R01775, EC 1.1.1.3). Catalysed by homoserine dehydrogenase: CTM68_02010.
Step 4: L-Homoserine => O-Succinyl-L-homoserine. Succinyl-CoA + L-Homoserine <=> CoA + O-Succinyl-L-homoserine (R01777, EC 2.3.1.46). Catalysed by homoserine O-succinyltransferase/O-acetyltransferase: CTM68_03340.
Step 5: O-Succinyl-L-homoserine => L-Cystathionine. O-Succinyl-L-homoserine + L-Cysteine <=> L-Cystathionine + Succinate (R03260, EC 2.5.1.48). Catalysed by cystathionine gamma-synthase: CTM68_07785.
Step 6: From the product of step 3: L-Homoserine => O-Phospho-L-homoserine. ATP + L-Homoserine <=> ADP + O-Phospho-L-homoserine (R01771, EC 2.7.1.39). Catalysed by homoserine kinase: CTM68_02020; homoserine kinase type II: CTM68_03075.
Step 7: O-Phospho-L-homoserine => L-Cystathionine. Reaction R13363. No gene is listed for this step.
Step 8: L-Cystathionine => L-Homocysteine. L-Cystathionine + H2O <=> L-Homocysteine + Ammonia + Pyruvate (R01286, EC 4.4.1.13). Catalysed by cysteine-S-conjugate beta-lyase: CTM68_00660, CTM68_05880.
Step 9: L-Homocysteine => L-Methionine. 5-Methyltetrahydrofolate + L-Homocysteine <=> Tetrahydrofolate + L-Methionine (R00946, EC 2.1.1.13). Catalysed by 5-methyltetrahydrofolate--homocysteine methyltransferase: CTM68_10235.

## Reaction sequence 3
Step 1: Glycerone phosphate <=> D-Glyceraldehyde 3-phosphate. D-Glyceraldehyde 3-phosphate <=> Glycerone phosphate (R01015, EC 5.3.1.1). Catalysed by triosephosphate isomerase (TIM): CTM68_04170.
Step 2: D-Glyceraldehyde 3-phosphate <=> 3-Phospho-D-glyceroyl phosphate. D-Glyceraldehyde 3-phosphate + Orthophosphate + NAD+ <=> 3-Phospho-D-glyceroyl phosphate + NADH + H+ (R01061, EC 1.2.1.12). Catalysed by glyceraldehyde 3-phosphate dehydrogenase (phosphorylating): gap (CTM68_03030).
Step 3: 3-Phospho-D-glyceroyl phosphate <=> 3-Phospho-D-glycerate. ATP + 3-Phospho-D-glycerate <=> ADP + 3-Phospho-D-glyceroyl phosphate (R01512, EC 2.7.2.3). Catalysed by phosphoglycerate kinase: pgk (CTM68_03040).
Step 4: 3-Phospho-D-glycerate <=> 2-Phospho-D-glycerate. 2-Phospho-D-glycerate <=> 3-Phospho-D-glycerate (R01518, EC 5.4.2.11). Catalysed by 2,3-bisphosphoglycerate-dependent phosphoglycerate mutase: CTM68_10025.
Step 5: 2-Phospho-D-glycerate <=> Phosphoenolpyruvate. 2-Phospho-D-glycerate <=> Phosphoenolpyruvate + H2O (R00658, EC 4.2.1.11). Catalysed by enolase 1/2/3: CTM68_05090.
Step 6: Phosphoenolpyruvate => Pyruvate. ATP + Pyruvate <=> ADP + Phosphoenolpyruvate (R00200, EC 2.7.1.40). Catalysed by pyruvate kinase: CTM68_05095.

## Reaction sequence 4
Step 1: L-Serine => O-Acetyl-L-serine. L-Serine + Acetyl-CoA <=> O-Acetyl-L-serine + CoA (R00586, EC 2.3.1.30). Catalysed by serine O-acetyltransferase: cysE (CTM68_02610).
Step 2: O-Acetyl-L-serine + Hydrogen sulfide => L-Cysteine. O-Acetyl-L-serine + Hydrogen sulfide <=> L-Cysteine + Acetate (R00897, EC 2.5.1.47). Catalysed by cysteine synthase: cysK (CTM68_00645), cysK (CTM68_02615).

## Reaction sequence 5 (genes listed for only part of it)
Step 1: Phosphoenolpyruvate + D-Erythrose 4-phosphate => 2-Dehydro-3-deoxy-D-arabino-heptonate 7-phosphate. Phosphoenolpyruvate + D-Erythrose 4-phosphate + H2O <=> 2-Dehydro-3-deoxy-D-arabino-heptonate 7-phosphate + Orthophosphate (R01826, EC 2.5.1.54). Catalysed by 3-deoxy-7-phosphoheptulonate synthase: aroF (CTM68_05010).
Step 2: 2-Dehydro-3-deoxy-D-arabino-heptonate 7-phosphate => 3-Dehydroquinate. Reaction R03083. No gene is listed for this step.
Step 3: 3-Dehydroquinate => 3-Dehydroshikimate. 3-Dehydroquinate <=> 3-Dehydroshikimate + H2O (R03084, EC 4.2.1.10). Catalysed by 3-dehydroquinate dehydratase II: aroQ (CTM68_04800).
Step 4: 3-Dehydroshikimate => Shikimate. Reaction R02413. No gene is listed for this step.
Step 5: Shikimate => Shikimate 3-phosphate. ATP + Shikimate <=> ADP + Shikimate 3-phosphate (R02412, EC 2.7.1.71). Catalysed by shikimate kinase: CTM68_00985.
Step 6: Shikimate 3-phosphate => 5-O-(1-Carboxyvinyl)-3-phosphoshikimate. Phosphoenolpyruvate + Shikimate 3-phosphate <=> Orthophosphate + 5-O-(1-Carboxyvinyl)-3-phosphoshikimate (R03460, EC 2.5.1.19). Catalysed by 3-phosphoshikimate 1-carboxyvinyltransferase: aroA (CTM68_00700).
Step 7: 5-O-(1-Carboxyvinyl)-3-phosphoshikimate => Chorismate. 5-O-(1-Carboxyvinyl)-3-phosphoshikimate <=> Chorismate + Orthophosphate (R01714, EC 4.2.3.5). Catalysed by chorismate synthase: CTM68_00695.

## Reaction sequence 6 (genes listed for only part of it)
Step 1: D-Fructose 6-phosphate + D-Glyceraldehyde 3-phosphate <=> D-Erythrose 4-phosphate + D-Xylulose 5-phosphate (R01067, EC 2.2.1.1). Catalysed by transketolase: CTM68_01290, CTM68_01295.
Step 2: D-Erythrose 4-phosphate + D-Fructose 6-phosphate <=> Sedoheptulose 7-phosphate + D-Glyceraldehyde 3-phosphate. Reaction R08575. No gene is listed for this step.
Step 3: Sedoheptulose 7-phosphate + D-Glyceraldehyde 3-phosphate <=> D-Ribose 5-phosphate + D-Xylulose 5-phosphate (R01641, EC 2.2.1.1). Catalysed by transketolase: CTM68_01290, CTM68_01295.
Step 4: D-Xylulose 5-phosphate <=> D-Ribulose 5-phosphate. D-Ribulose 5-phosphate <=> D-Xylulose 5-phosphate (R01529, EC 5.1.3.1). Catalysed by ribulose-phosphate 3-epimerase: CTM68_08170.
Step 5: D-Ribulose 5-phosphate <=> D-Ribose 5-phosphate. D-Ribose 5-phosphate <=> D-Ribulose 5-phosphate (R01056, EC 5.3.1.6). Catalysed by ribose 5-phosphate isomerase B: rpiB (CTM68_07545).

## Reaction sequence 7 (genes listed for only part of it)
Step 1: Pyruvate => (R)-2-Methylmalate. Reaction R07399. No gene is listed for this step.
Step 2: (R)-2-Methylmalate => 2-Methylmaleate. (R)-2-Methylmalate <=> 2-Methylmaleate + H2O (R03896, EC 4.2.1.35). Catalysed by 3-isopropylmalate/(R)-2-methylmalate dehydratase large subunit: leuC (CTM68_04225); 3-isopropylmalate/(R)-2-methylmalate dehydratase small subunit: leuD (CTM68_04230).
Step 3: 2-Methylmaleate => D-erythro-3-Methylmalate. 2-Methylmaleate + H2O <=> D-erythro-3-Methylmalate (R03898, EC 4.2.1.35). Catalysed by 3-isopropylmalate/(R)-2-methylmalate dehydratase large subunit: leuC; 3-isopropylmalate/(R)-2-methylmalate dehydratase small subunit: leuD.
Step 4: D-erythro-3-Methylmalate => 2-Oxobutanoate. 2-Oxobutanoate + CO2 + NADH + H+ <=> D-erythro-3-Methylmalate + NAD+ (R00994, EC 1.1.1.85). Catalysed by 3-isopropylmalate dehydrogenase: leuB (CTM68_04235).

## Reaction sequence 8 (genes listed for only part of it)
Step 1: L-Methionine => S-Adenosyl-L-methionine. Orthophosphate + Diphosphate + S-Adenosyl-L-methionine <=> ATP + L-Methionine + H2O (R00177, EC 2.5.1.6). Catalysed by S-adenosylmethionine synthetase: CTM68_08555.
Step 2: S-Adenosyl-L-methionine => S-Adenosyl-L-homocysteine. Reaction R10404. No gene is listed for this step.
Step 3: S-Adenosyl-L-homocysteine => S-Ribosyl-L-homocysteine. S-Adenosyl-L-homocysteine + H2O <=> S-Ribosyl-L-homocysteine + Adenine (R00194, EC 3.2.2.9). Catalysed by adenosylhomocysteine nucleosidase: CTM68_08900.
Step 4: S-Ribosyl-L-homocysteine => L-Homocysteine. S-Ribosyl-L-homocysteine <=> (S)-4,5-Dihydroxypentane-2,3-dione + L-Homocysteine (R01291, EC 4.4.1.21). Catalysed by S-ribosylhomocysteine lyase: CTM68_10120.
Step 5: L-Homocysteine => L-Cystathionine. Reaction R10305. No gene is listed for this step.
Step 6: L-Cystathionine => L-Cysteine. Reaction R01001. No gene is listed for this step.

## Further reactions
- N-Succinyl-LL-2,6-diaminoheptanedioate => LL-2,6-Diaminoheptanedioate. N-Succinyl-LL-2,6-diaminoheptanedioate + H2O <=> Succinate + LL-2,6-Diaminoheptanedioate (R02734, EC 3.5.1.18). Catalysed by succinyl-diaminopimelate desuccinylase: CTM68_08455.
- L-Threonine => 2-Oxobutanoate. L-Threonine <=> 2-Oxobutanoate + Ammonia (R00996, EC 4.3.1.19). Catalysed by threonine dehydratase: CTM68_02180, CTM68_04205.
- Indoleglycerol phosphate => L-Tryptophan. L-Serine + Indoleglycerol phosphate <=> L-Tryptophan + D-Glyceraldehyde 3-phosphate + H2O (R02722, EC 4.2.1.20). Catalysed by tryptophan synthase beta chain: trpB (CTM68_00210).
- O-Phospho-L-homoserine => L-Threonine. O-Phospho-L-homoserine + H2O <=> L-Threonine + Orthophosphate (R01466, EC 4.2.3.1). Catalysed by threonine synthase: CTM68_02015.
- D-Fructose 6-phosphate <=> D-Fructose 1,6-bisphosphate. ATP + D-Fructose 6-phosphate <=> ADP + D-Fructose 1,6-bisphosphate (R00756, EC 2.7.1.11). Catalysed by 6-phosphofructokinase 1: pfkA (CTM68_09100).
- D-Fructose 1,6-bisphosphate <=> D-Glyceraldehyde 3-phosphate. D-Fructose 1,6-bisphosphate <=> Glycerone phosphate + D-Glyceraldehyde 3-phosphate (R01068, EC 4.1.2.13). Catalysed by fructose-bisphosphate aldolase, class I: CTM68_08855.
- Chorismate <=> Prephenate (R01715, EC 5.4.99.5). Catalysed by chorismate mutase: CTM68_06995.
- Phenylpyruvate => L-Phenylalanine. L-Phenylalanine + 2-Oxoglutarate <=> Phenylpyruvate + L-Glutamate (R00694, EC 2.6.1.1). Catalysed by aspartate aminotransferase: CTM68_00330.
- 3-(4-Hydroxyphenyl)pyruvate => L-Tyrosine. L-Tyrosine + 2-Oxoglutarate <=> 3-(4-Hydroxyphenyl)pyruvate + L-Glutamate (R00734, EC 2.6.1.1). Catalysed by aspartate aminotransferase: CTM68_00330.
- D-Ribose 5-phosphate => 5-Phospho-alpha-D-ribose 1-diphosphate. ATP + D-Ribose 5-phosphate <=> AMP + 5-Phospho-alpha-D-ribose 1-diphosphate (R01049, EC 2.7.6.1). Catalysed by ribose-phosphate pyrophosphokinase: CTM68_05695.
- L-Histidinol phosphate => L-Histidinol. L-Histidinol phosphate + H2O <=> L-Histidinol + Orthophosphate (R03013, EC 3.1.3.15). Catalysed by histidinol-phosphatase (PHP family): CTM68_01140.
- 3-Methyl-2-oxobutanoic acid => alpha-Isopropylmalate. alpha-Isopropylmalate + CoA <=> Acetyl-CoA + 3-Methyl-2-oxobutanoic acid + H2O (R01213, EC 2.3.3.13). Catalysed by 2-isopropylmalate synthase: CTM68_04220.
- alpha-Isopropylmalate => (2R,3S)-3-Isopropylmalate. (2R,3S)-3-Isopropylmalate <=> alpha-Isopropylmalate (R10170, EC 4.2.1.33). Catalysed by 3-isopropylmalate/(R)-2-methylmalate dehydratase large subunit: leuC; 3-isopropylmalate/(R)-2-methylmalate dehydratase small subunit: leuD.
- (2R,3S)-3-Isopropylmalate => 4-Methyl-2-oxopentanoate. (2R,3S)-3-Isopropylmalate + NAD+ <=> 4-Methyl-2-oxopentanoate + CO2 + NADH + H+ (R10052, EC 1.1.1.85). Catalysed by 3-isopropylmalate dehydrogenase: leuB.
- L-Aspartate <=> Oxaloacetate. L-Aspartate + 2-Oxoglutarate <=> Oxaloacetate + L-Glutamate (R00355, EC 2.6.1.1). Catalysed by aspartate aminotransferase: CTM68_00330.
- L-Aspartate => L-Asparagine. ATP + L-Aspartate + Ammonia <=> AMP + Diphosphate + L-Asparagine (R00483, EC 6.3.1.1). Catalysed by aspartate--ammonia ligase: CTM68_10440.
- L-Glutamate => L-Glutamine. ATP + L-Glutamate + Ammonia <=> ADP + Orthophosphate + L-Glutamine (R00253, EC 6.3.1.2). Catalysed by glutamine synthetase: CTM68_07970.
- L-Threonine <=> Glycine. L-Threonine <=> Glycine + Acetaldehyde (R00751, EC 4.1.2.48). Catalysed by threonine aldolase: CTM68_03020.
- L-Serine => Pyruvate. L-Serine <=> Pyruvate + Ammonia (R00220, EC 4.3.1.17, 4.3.1.19). Catalysed by L-serine dehydratase: CTM68_06945; threonine dehydratase: CTM68_02180, CTM68_04205.
- O-Phospho-L-serine => L-Cysteine. O-Phospho-L-serine + Hydrogen sulfide <=> L-Cysteine + Orthophosphate (R07274, EC 2.5.1.47). Catalysed by cysteine synthase: cysK.
- L-Leucine <=> 4-Methyl-2-oxopentanoate. L-Leucine + 2-Oxoglutarate <=> 4-Methyl-2-oxopentanoate + L-Glutamate (R01090, EC 2.6.1.42). Catalysed by branched-chain amino acid aminotransferase: CTM68_08545.

Name of this pathway: Biosynthesis of amino acids - Fusobacterium pseudoperiodonticum
KEGG pathway fpd01230
Class: Pathway map

This map presents a modular architecture of the biosynthesis pathways of twenty amino acids, which may be viewed as consisting of the core part and its extensions. The core part is the KEGG module for conversion of three-carbon compounds from glyceraldehyde-3P to pyruvate, together with the pathways around serine and glycine. This KEGG module is the most conserved one in the KEGG MODULE database and is found in almost all the completely sequenced genomes. The extensions are the pathways containing the reaction modules RM001, RM033, RM032, and RM002 for biosynthesis of branched-chain amino acids (left) and basic amino acids (bottom), and the pathways for biosynthesis of histidine and aromatic amino acids (top right). It is interesting to note that the so-called essential amino acids that cannot be synthesized in human and other organisms generally appear in these extensions. Furthermore, the bottom extension of basic amino acids appears to be most divergent containing multiple pathways for lysine biosynthesis and multiple gene sets for arginine biosynthesis.

## Modules complete in this genome
- Valine/isoleucine biosynthesis, pyruvate => valine / 2-oxobutanoate => isoleucine (M00019)
- Cysteine biosynthesis, serine => cysteine (M00021)
- Glycolysis, core module involving three-carbon compounds (M00002)
- PRPP biosynthesis, ribose-5P => PRPP (M00005)
- Methionine biosynthesis, aspartate => homoserine => methionine (M00017)
- Threonine biosynthesis, aspartate => homoserine => threonine (M00018)
- Isoleucine biosynthesis, threonine => 2-oxobutanoate => isoleucine (M00570)
- Leucine biosynthesis, 2-oxoisovalerate => 2-oxoisocaproate (M00432)
